One subsystem of C_acetobutylicum (DriesClose/Validation-PaRMMoSaHN), a genome-scale metabolic model of an organism or community that the file does not name: 5 reactions and 1 gene.

1. ethylene oxide hydrolase, EC 3.3.2.10
   H2O + Ethylene oxide → 1,2-Ethanediol  (cytosol)
   Genes: BCPNCO_03850

2. 14,15-EET hydrolase, EC 3.3.2.10
   H2O + 14,15-EET ⇌ 14,15-DHET  (cytosol)
   Genes: BCPNCO_03850

3. 11,12-EET hydrolase, EC 3.3.2.10
   H2O + 11,12-EET ⇌ 11,12-DHET  (cytosol)
   Genes: BCPNCO_03850

4. 8,9-EET hydrolase, EC 3.3.2.10
   H2O + 8,9-EET ⇌ 8,9-DHET  (cytosol)
   Genes: BCPNCO_03850

5. 5,6-EET hydrolase, EC 3.3.2.10
   H2O + 5,6-EET ⇌ 5,6-DHET  (cytosol)
   Genes: BCPNCO_03850

Subsystem: linoleate metabolites biosynthesis